One subsystem of Streptococcus_criceti_MAG_02_testmultiplegenomes (TheMEMOLab/SalmonMicrobialGenomeAtlas_SMGA), a genome-scale metabolic model of Streptococcus criceti: 3 reactions and 3 genes.

reaction | equation | compartment | EC | gene rule | PMID
Acetyl Coenzyme A C-Acetyltransferase | 2 Acetyl-CoA ⇌ Acetoacetyl-CoA + Coenzyme A | cytosol | 2.3.1.9 | Streptococcus_criceti_MAG_02__testmultiplegenomes.RAST.CDS.3574 or Streptococcus_criceti_MAG_02__testmultiplegenomes.RAST.CDS.3574 | -
anthranilate phosphoribosyltransferase | anthranilate + 5-Phospho-alpha-D-ribose 1-diphosphate → Diphosphate + N-(5-Phospho-D-ribosyl)anthranilate | cytosol | 2.4.2.18 | Streptococcus_criceti_MAG_02__testmultiplegenomes.RAST.CDS.2895 | -
indole-3-glycerol-phosphate synthase | 1-(2-Carboxyphenylamino)-1-deoxy-D-ribulose 5-phosphate + proton → C-(3-Indolyl)-glycerol 3-phosphate + Carbon dioxide + Water | cytosol | 4.1.1.48 | Streptococcus_criceti_MAG_02__testmultiplegenomes.RAST.CDS.2894 | -

Genes: Streptococcus_criceti_MAG_02__testmultiplegenomes.RAST.CDS.3574, Streptococcus_criceti_MAG_02__testmultiplegenomes.RAST.CDS.2895, Streptococcus_criceti_MAG_02__testmultiplegenomes.RAST.CDS.2894

Subsystem: Tryptophan metabolism